allOutput (diCenzo-GC/S_meliloti_pSymA_swapping): Pantothenate and CoA biosynthesis
Organism: an organism or community that the file does not name
11 reactions and 12 genes.
The model file names no subsystems; reactions are grouped by the subsystem or pathway that their identifiers have in BiGG, VMH, KEGG or MetaCyc, so a group may be only a fragment of its pathway.

reaction | equation | compartment | EC | gene rule | PMID
rxn01790_c0: Pantoate NADP 2 oxidoreductase | NADP + Pantoate <-> NADPH + H+ + 2-Dehydropantoate | cytosol | 1.1.1.169 | Annotated_BL225C.CDS.9019 | -
rxn00912_c0: 5,10-Methylenetetrahydrofolate:3-methyl-2-oxobutanoate | 5-10-Methylenetetrahydrofolate + H2O + 3-Methyl-2-oxobutanoate <-> Tetrahydrofolate + 2-Dehydropantoate | cytosol | 2.1.2.11 | (Annotated_BL225C.CDS.9115 or Annotated_BL225C.CDS.12818) or (Annotated_BL225C.CDS.11398 or Annotated_BL225C.CDS.11397) | -
rxn02186_c0: 2,3-Dihydroxy-3-methylbutanoate:NADP+ oxidoreductase (isomerizing) | NADPH + H+ + ALCTT <-> NADP + 2,3-Dihydroxy-isovalerate | cytosol | 1.1.1.86 | Annotated_BL225C.CDS.9019 | -
rxn00898_c0: 2,3-Dihydroxy-3-methylbutanoate hydro-lyase | 2,3-Dihydroxy-isovalerate -> H2O + 3-Methyl-2-oxobutanoate | cytosol | 4.2.1.9 | Annotated_BL225C.CDS.10350 or Annotated_BL225C.CDS.9790 | -
rxn06023_c0: CoA:apo-[acyl-carrier-protein] pantetheinephosphotransferase | CoA + apo-ACP <-> ACP + Adenosine 3-5-bisphosphate | cytosol | 2.7.8.-, 2.7.8.7 | Annotated_BL225C.CDS.7835 | -
rxn12510_c0: ATP:pantothenate 4'-phosphotransferase | PAN + ATP <-> ADP + 4-phosphopantothenate | cytosol | 2.7.1.33 | Annotated_BL225C.CDS.10291 | -
rxn09177_c0: phosphopantothenate-cysteine ligase | L-Cysteine + CTP + 4-phosphopantothenate -> PPi + CMP + (R)-4'-Phosphopantothenoyl-L-cysteine | cytosol | 6.3.2.5 | Annotated_BL225C.CDS.10600 | -
rxn02341_c0: N-[(R)-4'-Phosphopantothenoyl]-L-cysteine carboxy-lyase | H+ + (R)-4'-Phosphopantothenoyl-L-cysteine -> CO2 + Phosphopantetheine | cytosol | 4.1.1.36 | Annotated_BL225C.CDS.10600 and Annotated_BL225C.CDS.10600 | -
rxn02175_c0: ATP:pantetheine-4'-phosphate adenylyltransferase | ATP + Phosphopantetheine <-> PPi + Dephospho-CoA | cytosol | 2.7.7.3 | Annotated_BL225C.CDS.8393 | -
rxn00100_c0: ATP:dephospho-CoA 3'-phosphotransferase | ATP + Dephospho-CoA -> CoA + ADP | cytosol | 2.7.1.24 | Annotated_BL225C.CDS.10246 | -
rxn12512_c0: 4 Phosphopantothenate L cysteine ligase | ATP + L-Cysteine + 4-phosphopantothenate -> PPi + AMP + (R)-4'-Phosphopantothenoyl-L-cysteine | cytosol | 6.3.2.5, 6.3.2.51 | Annotated_BL225C.CDS.10600 | -

Genes: Annotated_BL225C.CDS.10246, Annotated_BL225C.CDS.10350, Annotated_BL225C.CDS.9790, Annotated_BL225C.CDS.9115, Annotated_BL225C.CDS.12818, Annotated_BL225C.CDS.11398, Annotated_BL225C.CDS.11397, Annotated_BL225C.CDS.9019, Annotated_BL225C.CDS.8393, Annotated_BL225C.CDS.10600, Annotated_BL225C.CDS.7835, Annotated_BL225C.CDS.10291